AGORA 1.03 Methyloversatilis universalis Fam50001: Valine, leucine, and isoleucine metabolism
Organism: Methyloversatilis universalis Fam50001
30 reactions and 22 genes.

- (R)-2,3-Dihydroxy-3-methylpentanoate + NADP+ ⇌ (R)-3-Hydroxy-3-methyl-2-oxopentanoate + H+ + NADPH in the cytosol. (R)-2,3-Dihydroxy-3-methylpentanoate:NADP+ oxidoreductase, encoded by g.216519.CDS.3254 or g.216519.CDS.3254.
- (S)-2-Aceto-2-hydroxybutanoate ⇌ (R)-3-Hydroxy-3-methyl-2-oxopentanoate in the cytosol. (S)-2-Aceto-2-hydroxybutanoate isomerase, encoded by g.216519.CDS.3254 or g.216519.CDS.3254.
- (R)-2,3-Dihydroxy-3-methylbutanoate → 3-methyl-2-oxobutanoate + H2O in the cytosol. dihydroxy-acid dehydratase (2,3-dihydroxy-3-methylbutanoate) (EC 4.2.1.9), encoded by g.216519.CDS.3317.
- 3-Carboxy-3-hydroxy-4-methylpentanoate + CoA + H+ ⇌ 3-methyl-2-oxobutanoate + Acetyl-CoA + H2O in the cytosol. 3-methyl-2-oxobutanoate synthase, encoded by g.216519.CDS.3450 or g.216519.CDS.2432.
- 3-methyl-2-oxobutanoate + CoA + NAD+ → CO2 + isobutyryl-CoA(4-) + NADH in the cytosol. 2-oxoisovalerate dehydrogenase (acylating; 3-methyl-2-oxobutanoate) (EC 1.2.1.25), no gene assigned.
- 2 isobutyryl-CoA(4-) + O2 → 2 2-Methylprop-2-enoyl-CoA + 2 H2O in the cytosol. acyl-CoA dehydrogenase (Isobutiryl-CoA) (EC 1.3.99.2), encoded by g.216519.CDS.3570.
- 2-Oxoglutarate + L-valine ⇌ 3-methyl-2-oxobutanoate + L-glutamate(1-) in the cytosol. Valine Transaminase (EC 2.6.1.42, 2.6.1.6), encoded by g.216519.CDS.1222.
- 2-Oxoglutarate + L-isoleucine ⇌ 3-methyl-2-oxopentanoate + L-glutamate(1-) in the cytosol. Isoleucine Transaminase (EC 2.6.1.42), encoded by g.216519.CDS.1222.
- 3-methyl-2-oxopentanoate + CoA + NAD+ → 2-methylbutanoyl-CoA(4-) + CO2 + NADH in the cytosol. 2-oxoisovalerate dehydrogenase (acylating; 3-methyl-2-oxopentanoate) (EC 1.2.1, 1.2.1.25), no gene assigned.
- 2 2-methylbutanoyl-CoA(4-) + O2 → 2 2-methylcrotonoyl-CoA(4-) + 2 H2O in the cytosol. (S)-2-methylbutanoyl-CoA:oxygen 2,3-oxidoreductase (EC 1.3.99.2), encoded by g.216519.CDS.1502 or g.216519.CDS.3570.
- 2-Oxoglutarate + L-leucine ⇌ 4-methyl-2-oxopentanoate + L-glutamate(1-) in the cytosol. Leucine Transaminase (EC 2.6.1.42, 2.6.1.6, 2.6.1.67), encoded by g.216519.CDS.1222.
- 4-methyl-2-oxopentanoate + CoA + NAD+ ⇌ CO2 + Isovaleryl-CoA + NADH in the cytosol. 2-oxoisovalerate dehydrogenase (acylating; 4-methyl-2-oxopentaoate) (EC 1.2.1, 1.2.1.25), encoded by unknown gene.
- (R)-2,3-Dihydroxy-3-methylpentanoate → 3-methyl-2-oxopentanoate + H2O in the cytosol. Dihydroxy-acid dehydratase (2,3-dihydroxy-3-methylpentanoate) (EC 4.2.1.9), encoded by g.216519.CDS.3317.
- 3-hydroxy-2-methylpropanoate + NAD+ → 2-methyl-3-oxopropanoate + H+ + NADH in the cytosol. 3 hydroxyisobutyrate dehydrogenase, encoded by g.216519.CDS.3406 or g.216519.CDS.3069.
- 2-methyl-3-oxopropanoate + CoA + NAD+ → CO2 + NADH + Propanoyl-CoA in the cytosol. methylmalonate-semialdehyde dehydrogenase (EC 1.2.1.27), encoded by g.216519.CDS.2577.
- 3-Carboxy-2-hydroxy-4-methylpentanoate + NAD+ ⇌ 3-Carboxy-4-methyl-2-oxopentanoate + H+ + NADH in the cytosol. 3-isopropylmalate dehydrogenase (EC 1.1.1.85), encoded by g.216519.CDS.99 or g.216519.CDS.99.
- 3-Carboxy-4-methyl-2-oxopentanoate + H+ → 4-methyl-2-oxopentanoate + CO2 in the cytosol. 2-Oxo-4-methyl-3-carboxypentanoate decarboxylation (EC 1.1.1.85), encoded by g.216519.CDS.99.
- 3-Carboxy-2-hydroxy-4-methylpentanoate ⇌ 2-Isopropylmaleate + H2O in the cytosol. 3-isopropylmalate dehydratase (EC 4.2.1.33), encoded by g.216519.CDS.709 or g.216519.CDS.951 or (g.216519.CDS.709 and g.216519.CDS.951).
- 2-Isopropylmaleate + H2O ⇌ 3-Carboxy-3-hydroxy-4-methylpentanoate in the cytosol. 2-isopropylmalate hydratase (EC 4.2.1.33), encoded by g.216519.CDS.709 or g.216519.CDS.951 or (g.216519.CDS.709 and g.216519.CDS.951).
- (R)-2,3-Dihydroxy-3-methylbutanoate + NADP+ ⇌ (S)-2-Acetolactate + H+ + NADPH in the cytosol. ketol-acid reductoisomerase (2,3-dihydroxy-3-methylbutanoate) (EC 1.1.1.383, 1.1.1.86), encoded by g.216519.CDS.3254 or g.216519.CDS.3254.
- (S)-2-Acetolactate + Thiamine diphosphate ⇌ Hydroxy ethyl Thiamin diphosphate + pyruvate in the cytosol. 2-Acetolactate pyruvate-lyase (carboxylating) (EC 2.2.1.6), encoded by g.216519.CDS.3456 and g.216519.CDS.3568.
- 2-Oxobutanoate + Hydroxy ethyl Thiamin diphosphate ⇌ (S)-2-Aceto-2-hydroxybutanoate + Thiamine diphosphate in the cytosol. (S)-2-Aceto-2-hydroxybutanoate pyruvate-lyase (carboxylating), encoded by g.216519.CDS.3456 and g.216519.CDS.3568.
- H+ + pyruvate + Thiamine diphosphate → CO2 + Hydroxy ethyl Thiamin diphosphate in the cytosol. pyruvatethiamin diphosphate acetaldehydetransferase, encoded by (g.216519.CDS.3456 and g.216519.CDS.3568) or g.216519.CDS.3338.
- S-Acetyldihydrolipoamide + Thiamine diphosphate → Hydroxy ethyl Thiamin diphosphate + lipoamide in the cytosol. Lipoamide synthase, encoded by g.216519.CDS.3338.
- (S)-2-Acetolactate ⇌ 2-Oxo-3-hydroxyisovalerate in the cytosol. (S)-2-Acetolactate isomerase, encoded by g.216519.CDS.3254.
- (R)-2,3-Dihydroxy-3-methylbutanoate + NADP+ ⇌ 2-Oxo-3-hydroxyisovalerate + H+ + NADPH in the cytosol. ketol-acid reductoisomerase (2,3-dihydroxy-3-methylbutanoate), encoded by g.216519.CDS.3254 or g.216519.CDS.3254.
- 2-methylacetoacetyl-CoA(4-) + CoA → Acetyl-CoA + Propanoyl-CoA in the cytosol. 2-Methylacetyl-CoA thiolase (EC 2.3.1.16, 2.3.1.9), encoded by g.216519.CDS.3458 or g.216519.CDS.3625 or g.216519.CDS.810.
- Hydroxymethylglutaryl-CoA ⇌ trans-3-methylglutaconyl-CoA(5-) + H2O in the cytosol. (S)-3-Hydroxy-3-methylglutaryl-CoA hydro-lyase, encoded by g.216519.CDS.2939 or g.216519.CDS.2939.
- CoA + 3-oxopropanoate + NAD+ → Acetyl-CoA + CO2 + NADH in the cytosol. methylmalonate-semialdehyde dehydrogenase (malonic semialdehyde) (EC 1.2.1, 1.2.1.18, 1.2.1.27), encoded by g.216519.CDS.2577.
- acetoacetate + Succinyl-CoA → Acetoacetyl-CoA + Succinate in the cytosol. 3-oxoacid CoA-transferase (Succinyl-CoA: acetoacetate) (EC 2.8.3.5), encoded by g.216519.CDS.1056 or g.216519.CDS.1967.

Genes: g.216519.CDS.3254, g.216519.CDS.3450, g.216519.CDS.2432, g.216519.CDS.3456, g.216519.CDS.3568, g.216519.CDS.3338, g.216519.CDS.1502, g.216519.CDS.3570, g.216519.CDS.3317, g.216519.CDS.3406, g.216519.CDS.3069, g.216519.CDS.1222, g.216519.CDS.99, g.216519.CDS.709, g.216519.CDS.951, g.216519.CDS.3458, g.216519.CDS.3625, g.216519.CDS.810, g.216519.CDS.2939, g.216519.CDS.2577, g.216519.CDS.1056, g.216519.CDS.1967